One subsystem of SRR9274730.asm1 (Gibbons-Lab/2021_microbiome_course_data), a genome-scale metabolic model of an organism or community that the file does not name: 12 reactions and 9 genes.
The model file names no subsystems; reactions are grouped by the subsystem or pathway that their identifiers have in BiGG, VMH, KEGG or MetaCyc, so a group may be only a fragment of its pathway.

reaction | equation | compartment | EC | gene rule | PMID
Agmatine deaminase | Agmatine + H2O -> N-Carbamoylputrescine + Ammonium | cytosol | 3.5.3.12 | k141_23_12 | -
N-carbamoylputrescine amidohydrolase | N-Carbamoylputrescine + 2 H2O + H+ -> Bicarbonate + Ammonium + Putrescine | cytosol | - | k141_23_11 | -
Allantoinase | Allantoin + H2O -> Allantoate + H+ | cytosol | 3.5.2.5 | k141_105_77 | -
Glycine cleavage system, cytosol | CO2 + 5,10-Methylenetetrahydrofolate + Nicotinamide adenine dinucleotide - reduced + Ammonium -> Glycine + Nicotinamide adenine dinucleotide + 5,6,7,8-Tetrahydrofolate | cytosol | 1.4.4.2, 1.8.1.4, 2.1.2.10 | k141_27_9 | -
NADH:flavorubredoxin oxidoreductase | H+ + Nicotinamide adenine dinucleotide - reduced + 2 Nitric oxide -> H2O + Nitrous oxide + Nicotinamide adenine dinucleotide | cytosol | 1.7.1.14 | k141_84_7 or (k141_34_30 and k141_84_7) | -
Nitrous oxide reductase (nadh) | H+ + Nitrous oxide + Nicotinamide adenine dinucleotide - reduced -> H2O + Nitrogen + Nicotinamide adenine dinucleotide | cytosol | 1.7.99.6 | k141_25_14 | -
Nitrite Reductase (NADPH) | 5 H+ + 3 Nicotinamide adenine dinucleotide phosphate - reduced + Nitrite -> 2 H2O + 3 Nicotinamide adenine dinucleotide phosphate + Ammonium | cytosol | 1.7.1.4 | k141_34_30 | -
Nitrite reductase (NADH) | 4 H+ + 3 Nicotinamide adenine dinucleotide - reduced + Nitrite -> H2O + 3 Nicotinamide adenine dinucleotide + Ammonium hydroxide | cytosol | - | k141_34_30 | -
Nitrite reductase (NADPH) | 4 H+ + 3 Nicotinamide adenine dinucleotide phosphate - reduced + Nitrite -> H2O + 3 Nicotinamide adenine dinucleotide phosphate + Ammonium hydroxide | cytosol | 1.7.1.4 | k141_34_30 | -
Ureidoglycolate hydrolase | H2O + 2 H+ + (-)-Ureidoglycolate -> CO2 + Glyoxylate + 2 Ammonium | cytosol | 3.5.1.116, 3.5.3.19 | - | -
Glutamate dehydrogenase (NAD) | L-Glutamate + H2O + Nicotinamide adenine dinucleotide <-> 2-Oxoglutarate + 2 H+ + Nicotinamide adenine dinucleotide - reduced + Ammonia | cytosol | 1.4.1.2, 1.4.1.3, 1.4.1.4 | k141_130_25 | -
L-glutamate ferredoxin oxidoreductase | 2-Oxoglutarate + 2 Reduced ferredoxin + L-Glutamine + 2 H+ -> 2 Oxidized ferredoxin + 2 L-Glutamate | cytosol | 1.4.7.1 | k141_52_171 | -

Genes: k141_23_12, k141_105_77, k141_23_11, k141_130_25, k141_52_171, k141_27_9, k141_25_14, k141_84_7, k141_34_30

Subsystem: Nitrogen metabolism